Corynebacterium_ureicelerivorans (opencobra/cobratoolbox): Purine synthesis
Organism: Corynebacterium ureicelerivorans
12 reactions and 14 genes.

reaction | equation | compartment | EC | gene rule | PMID
ADSL1r: adenylsuccinate lyase | N6-(1,2-Dicarboxyethyl)-AMP <-> AMP + Fumarate | cytosol | 4.3.2.2 | g.244935.CDS.1267 or g.244935.CDS.1267 | -
ADSL2r: adenylosuccinate lyase | (S)-2-[5-Amino-1-(5-phospho-D-ribosyl)imidazole-4-carboxamido]succinate <-> 5-Amino-1-(5-Phospho-D-ribosyl)imidazole-4-carboxamide + Fumarate | cytosol | 4.3.2.2 | g.244935.CDS.1267 or g.244935.CDS.1267 | -
AICART: Phosphoribosylaminoimidazolecarboxamide Formyltransferase | 10-Formyltetrahydrofolate + 5-Amino-1-(5-Phospho-D-ribosyl)imidazole-4-carboxamide <-> 5-Formamido-1-(5-phospho-D-ribosyl)imidazole-4-carboxamide + 5,6,7,8-Tetrahydrofolate | cytosol | 2.1.2.3 | g.244935.CDS.649 and g.244935.CDS.649 | -
IMPC: IMP Cyclohydrolase | H2O + IMP <-> 5-Formamido-1-(5-phospho-D-ribosyl)imidazole-4-carboxamide | cytosol | 2.1.2.3, 3.5.4.10 | g.244935.CDS.649 and g.244935.CDS.649 | -
GLUPRT: Glutamine Phosphoribosyldiphosphate Amidotransferase | L-glutamine + H2O + 5-Phospho-alpha-D-ribose 1-diphosphate -> L-glutamate(1-) + Diphosphate + 5-Phospho-beta-D-ribosylamine | cytosol | 2.4.2.14 | g.244935.CDS.1347 or g.244935.CDS.2004 | -
PRAGS: phosphoribosylglycinamide synthetase | ATP + Glycine + 5-Phospho-beta-D-ribosylamine -> ADP + N1-(5-Phospho-D-ribosyl)glycinamide + H+ + phosphate | cytosol | - | g.244935.CDS.1750 | -
GARFTi: phosphoribosylglycinamide formyltransferase, irreversible | 10-Formyltetrahydrofolate + N1-(5-Phospho-D-ribosyl)glycinamide -> N2-Formyl-N1-(5-phospho-D-ribosyl)glycinamide + H+ + 5,6,7,8-Tetrahydrofolate | cytosol | - | g.244935.CDS.29 or g.244935.CDS.29 | -
PRFGS: Phosphoribosylformylglycinamidine Synthase | ATP + N2-Formyl-N1-(5-phospho-D-ribosyl)glycinamide + L-glutamine + H2O -> ADP + 2-(Formamido)-N1-(5-phospho-D-ribosyl)acetamidine + L-glutamate(1-) + H+ + phosphate | cytosol | 6.3.5.3 | g.244935.CDS.1788 and g.244935.CDS.1049 and g.244935.CDS.1938 | -
PRAIS: phosphoribosylaminoimidazole synthase | ATP + 2-(Formamido)-N1-(5-phospho-D-ribosyl)acetamidine -> ADP + 5-amino-1-(5-phospho-D-ribosyl)imidazole + 2 H+ + phosphate | cytosol | 6.3.3.1 | g.244935.CDS.1217 or g.244935.CDS.1217 | -
AIRC4: Phosphoribosylaminoimidazole carboxylase | 5-amino-1-(5-phospho-D-ribosyl)imidazole + ATP + Bicarbonate -> 5-amino-1-(5-phospho-D-ribosyl)imidazole-4-carboxylate + ADP + H+ + phosphate | cytosol | - | g.244935.CDS.135 and g.244935.CDS.502 | -
PRASCSi: phosphoribosylaminoimidazolesuccinocarboxamide synthase | 5-amino-1-(5-phospho-D-ribosyl)imidazole-4-carboxylate + L-aspartate(1-) + ATP -> (S)-2-[5-Amino-1-(5-phospho-D-ribosyl)imidazole-4-carboxamido]succinate + ADP + H+ + phosphate | cytosol | 6.3.2.6 | g.244935.CDS.1074 or g.244935.CDS.1217 | -
GART: GAR transformylase-T | ATP + Formate + N1-(5-Phospho-D-ribosyl)glycinamide -> ADP + N2-Formyl-N1-(5-phospho-D-ribosyl)glycinamide + H+ + phosphate | cytosol | 2.1.2, 2.1.2.- | g.244935.CDS.1073 | -